Fischerella-sp-NIES-3754 (paromita98/RECONSTRUCTION-OF-GENOME-SCALE-METABOLIC-MODEL): ergothioneine biosynthesis I (bacteria)
Organism: an organism or community that the file does not name
3 reactions and 2 genes.

reaction | equation | compartment | EC | gene rule | PMID
rxn00646_c0: L-Glutamate:L-cysteine gamma-ligase (ADP-forming) | ATP + L-Glutamate + L-Cysteine => Phosphate + H+ + ADP + gamma-Glutamylcysteine | cytosol | 6.3.2.2 | NZ_AP017305_1_5071733_5070606 | -
rxn03065_c0: S-Adenosyl-L-methionine:Nalpha,Nalpha-dimethyl-L-histidine Nalpha-methyltransferase | H+ + S-Adenosyl-homocysteine + Hercynine => S-Adenosyl-L-methionine + Nalpha,Nalpha-Dimethyl-L-histidine | cytosol | 2.1.1.44 | NZ_AP017305_1_4366132_4367034 | -
rxn14097_c0: S-adenosyl-L-methionine:L-histidine Nalpha-methyltransferase | 3 S-Adenosyl-L-methionine + L-Histidine <=> 3 H+ + 3 S-Adenosyl-homocysteine + Hercynine | cytosol | 2.1.1.44 | NZ_AP017305_1_4366132_4367034 | -